iCN718 strain model 470.2674: Reactions with no subsystem
Organism: Acinetobacter baumannii strain 470.2674
67 reactions and 29 genes.

- GTP C10H12N5O14P3 + H+ + D-Mannose 1-phosphate <-> GDP-D-mannose + Diphosphate in the cytosol. Mannose 1 phosphate guanylyltransferase (EC 2.7.7.13), no gene assigned.
- 2.794 DTDP-L-rhamnose + 0.265 GDP-D-mannose + 2.117 D-Glucose -> 2.794 DTDP C10H13N2O11P2 + 0.265 UDP C9H11N2O12P2 in the cytosol. EXOPOLYS, no gene assigned.
- ATP C10H12N5O13P3 + UMP C9H11N2O9P <-> ADP C10H12N5O10P2 + UDP C9H11N2O12P2 in the cytosol. UMP kinase (EC 2.7.4.14, 2.7.4.22, 2.7.4.4), encoded by ABAYE2062 or ABAYE1577.
- Hydroxypyruvate <-> 2-Hydroxy-3-oxopropanoate in the cytosol. Hydroxypyruvate isomerase (EC 5.3.1.22), encoded by ABAYE3188.
- L-Aspartate + H2O + O2 -> Hydrogen peroxide + Ammonium + Oxaloacetate in the cytosol. L-aspartate oxidase (EC 1.4.3.16, 1.4.3.2), encoded by ABAYE0935.
- Coproporphyrinogen III + 2 H+ + O2 -> 2 CO2 + 2 H2O + Protoporphyrinogen IX in the cytosol. Coproporphyrinogen oxidase (O2 required) (EC 1.3.3.3), encoded by ABAYE0378.
- Acetate [extracellular space] -> Acetate [cytosol]. Acetate transporter, no gene assigned.
- Phosphate [cytosol] -> Phosphate [extracellular space]. Inorganic phosphate exchange, diffusion, encoded by ABAYE2820.
- 4 Hydroxy 2 oxoglutarate C5H4O6 <-> Glyoxylate + Pyruvate in the cytosol. 2-dehydro-3-deoxy-phosphogluconate aldolase (EC 4.1.3.16, 4.1.3.42), encoded by ABAYE3280.
- Glyoxylate + H+ + NADH <-> Glycolate C2H3O3 + NAD+ in the cytosol. Glycolate dehydrogenase (NAD) (EC 1.1.1.26, 1.1.1.29, 1.1.1.79), no gene assigned.
- Glyoxylate + H+ + NADPH <-> Glycolate C2H3O3 + NADP+ in the cytosol. Glycolate dehydrogenase (NADP) (EC 1.1.1.79), no gene assigned.
- Methylisocitrate <-> Pyruvate + Succinate in the cytosol. Methylisocitrate lyase (EC 4.1.3.30), encoded by ABAYE3793.
- 2-(alpha-Hydroxyethyl)thiamine diphosphate + Pyruvate -> (S)-2-Acetolactate + Thiamine diphosphate in the cytosol. Acetolactate synthase (step 2), encoded by (ABAYE2836 or ABAYE3239 or ABAYE3240) or ABAYE1030 or ABAYE0157 or (ABAYE1947 and ABAYE1948).
- 2-(alpha-Hydroxyethyl)thiamine diphosphate <-> Acetaldehyde + Thiamine diphosphate in the cytosol. PDC, encoded by ABAYE1030.
- 5-l-glutamyl-peptide + Taurine C2H7NO3S -> 5-l-glutamyl-taurine + Peptide in the cytosol. GGTP1, encoded by ABAYE2905.
- 5-l-glutamyl-peptide + Se-methylselenocysteine -> Gamma-gamma-se-methylselenocysteine + Peptide in the cytosol. GGTP2, encoded by ABAYE2905.
- (R)-3-Hydroxybutyryl-CoA <-> Crotonoyl-CoA + H2O in the cytosol. (3R)-3-Hydroxybutanoyl-CoA hydro-lyase (EC 4.2.1.55), encoded by ABAYE2836 or ABAYE3239 or ABAYE3240.
- 2-Oxoglutarate + L-Valine <-> 3-Methyl-2-oxobutanoate + L-Glutamate in the cytosol. Valine transaminase (EC 2.6.1.42, 2.6.1.6), encoded by ABAYE0483.
- 0.488 L-Alanine + 0.281 L-Arginine + 0.229 L-Asparagine + 0.229 L-Aspartate + 40 ATP C10H12N5O13P3 + 0.087 L-Cysteine + 0.25 L-Glutamine + 0.25 L-Glutamate + 0.582 Glycine + 0.09 L-Histidine + 0.276 L-Isoleucine + 0.428 L-Leucine + 0.326 L-Lysine + 0.146 L-Methionine + 0.176 L-Phenylalanine + 0.21 L-Proline + 0.205 L-Serine + 0.241 L-Threonine + 0.054 L-Tryptophan + 0.131 L-Tyrosine + 0.402 L-Valine -> 40 ADP C10H12N5O10P2 + 40 Phosphate + protein in the cytosol. PROTEIN, no gene assigned.
- 5-Formyltetrahydrofolate + 2 H+ <-> H2O + 5,10-Methenyltetrahydrofolate in the cytosol. MTAM_1, no gene assigned.
- Sodium [extracellular space] <-> Sodium [cytosol]. Sodium transport (uniport), no gene assigned.
- O2 [extracellular space] <-> O2 [cytosol]. O2 transport  diffusion, no gene assigned.
- Farnesyl diphosphate + 8 Isopentenyl diphosphate -> 8 Diphosphate + Undecaprenyl diphosphate in the cytosol. Undecaprenyl diphosphate synthase (EC 2.5.1, 2.5.1.31, 2.5.1.), no gene assigned.
- 4-(cytidine 5'-diphospho)-2-C-methyl-D-erythritol + ATP C10H12N5O13P3 -> 2-phospho-4-(cytidine 5'-diphospho)-2-C-methyl-D-erythritol + ADP C10H12N5O10P2 + H+ in the cytosol. 4-(cytidine 5'-diphospho)-2-C-methyl-D-erythritol kinase (EC 2.7.1.148), no gene assigned.
- Isopentenyl diphosphate -> Dimethylallyl diphosphate in the cytosol. Isopentenyl-diphosphate D-isomerase (EC 5.3.3.2), no gene assigned.
- 1-hydroxy-2-methyl-2-(E)-butenyl 4-diphosphate + H+ + NADH -> Dimethylallyl diphosphate + H2O + NAD+ in the cytosol. 1-hydroxy-2-methyl-2-(E)-butenyl 4-diphosphate reductase (dmpp) (EC 1.17.1.2), no gene assigned.
- ADP C10H12N5O10P2 [cytosol] + 4 H+ [extracellular space] + Phosphate [cytosol] <-> ATP C10H12N5O13P3 [cytosol] + H2O [cytosol] + 3 H+ [cytosol]. ATP synthase (four protons for one ATP) (EC 3.6.3.14), no gene assigned.
- 1-Pyrroline-5-carboxylate + 2 H2O + NADP+ -> L-Glutamate + H+ + NADH in the cytosol. PYR5CD2, no gene assigned.
- L-Arabinose [extracellular space] -> L-Arabinose [cytosol]. L arabinoase extracellular transport, no gene assigned.
- ATP C10H12N5O13P3 [cytosol] + D-Galactose [extracellular space] + H2O [cytosol] -> ADP C10H12N5O10P2 [cytosol] + D-Galactose [cytosol] + H+ [cytosol] + Phosphate [cytosol]. D-galactose transport via ABC system (EC 3.6.3.17), no gene assigned.
- ATP C10H12N5O13P3 [cytosol] + H2O [cytosol] + D-Mannose [extracellular space] -> ADP C10H12N5O10P2 [cytosol] + H+ [cytosol] + D-Mannose [cytosol] + Phosphate [cytosol]. Mannose transport via ABC transporter, no gene assigned.
- Glycerol [cytosol] -> Glycerol [extracellular space]. Glycerol transport via channel, no gene assigned.
- D-Xylose [extracellular space] -> D-Xylose [cytosol]. D xylose reversible transport, no gene assigned.
- ATP C10H12N5O13P3 [cytosol] + H2O [cytosol] + D-Ribose [extracellular space] -> ADP C10H12N5O10P2 [cytosol] + H+ [cytosol] + Phosphate [cytosol] + D-Ribose [cytosol]. D-ribose transport via ABC system (EC 3.6.3.17), no gene assigned.
- ATP C10H12N5O13P3 [cytosol] + H2O [cytosol] + L-Rhamnose [extracellular space] -> ADP C10H12N5O10P2 [cytosol] + H+ [cytosol] + Phosphate [cytosol] + L-Rhamnose [cytosol]. L-rhamnose transport (ATP-dependent), no gene assigned.
- D-Aspartate [cytosol] -> D-Aspartate [extracellular space]. D-aspartate transport, extracellular, no gene assigned.
- ATP C10H12N5O13P3 [cytosol] + H2O [cytosol] + Maltotriose C18H32O16 [extracellular space] -> ADP C10H12N5O10P2 [cytosol] + H+ [cytosol] + Maltotriose C18H32O16 [cytosol] + Phosphate [cytosol]. Maltotriose transport via ABC system (EC 3.6.3), no gene assigned.
- ATP C10H12N5O13P3 [cytosol] + H2O [cytosol] + Myo-Inositol [extracellular space] -> ADP C10H12N5O10P2 [cytosol] + H+ [cytosol] + Myo-Inositol [cytosol] + Phosphate [cytosol]. Inositol transport in via ABC transport, no gene assigned.
- H+ [extracellular space] + Propionate (n-C3:0) [extracellular space] -> H+ [cytosol] + Propionate (n-C3:0) [cytosol]. Propionate transport inout via proton symport, no gene assigned.
- H+ [extracellular space] + D-Malate [extracellular space] -> H+ [cytosol] + D-Malate [cytosol]. D malate transport in via proton symport, no gene assigned.
- H+ [extracellular space] + Pyruvate [extracellular space] -> H+ [cytosol] + Pyruvate [cytosol]. Pyruvate transport in via proton symport, no gene assigned.
- L-Lactate [extracellular space] <-> L-Lactate [cytosol]. LACLt2, encoded by ABAYE3799.
- 2-Oxobutanoate [extracellular space] <-> 2-Oxobutanoate [cytosol]. 2-Oxobutanoate transport (transport mechanism unknown - evidence from biolog data), no gene assigned.
- 2-Oxobutanoate + CoA -> Formate + Propanoyl-CoA in the cytosol. 2-Oxobutanoate formate lyase (EC 2.3.1, 2.3.1.54), no gene assigned.
- ATP C10H12N5O13P3 + Formate + N1-(5-Phospho-D-ribosyl)glycinamide -> ADP C10H12N5O10P2 + N2-Formyl-N1-(5-phospho-D-ribosyl)glycinamide + H+ + Phosphate in the cytosol. GAR transformylase-T (EC 2.1.2, 2.1.2.-), encoded by ABAYE2179.
- N2-Formyl-N1-(5-phospho-D-ribosyl)glycinamide + 3 H+ + 5,6,7,8-Tetrahydrofolate -> N1-(5-Phospho-D-ribosyl)glycinamide + H2O + 5,10-Methenyltetrahydrofolate in the cytosol. FGFT, encoded by ABAYE0888 or ABAYE2179.
- Adenosine + Phosphate <-> Adenine + Alpha-D-Ribose 1-phosphate in the cytosol. Purine-nucleoside phosphorylase (Adenosine) (EC 2.4.2.1), encoded by ABAYE0062.
- Glycine + H2O + O2 -> Glyoxylate + Hydrogen peroxide + Ammonium in the cytosol. Glycine oxidase (EC 1.4.3.19, 1.4.3.3), encoded by ABAYE2910.
- 2 Hydrogen peroxide -> 2 H2O + 2 O2 in the cytosol. HPOXR, no gene assigned.
- 2-Methylcitrate -> Methylisocitrate in the cytosol. Methyl cis aconitase, no gene assigned.
- H+ + Malonyl CoA C24H33N7O19P3S + NADPH -> 3-oxopropionyl-CoA + H2O + NADP+ in the cytosol. 3-oxopropionyl-CoA:NAD+ oxidoreductase, no gene assigned.
- 3-oxopropionyl-CoA + H+ + NADPH -> 3-Hydroxypropionyl-CoA + NADP+ in the cytosol. 3-hydroxypropionyl-CoA:NADP+ oxidoreductase (EC 1.1.1.-), no gene assigned.
- Citrate -> Acetate + Oxaloacetate in the cytosol. Citrate lyase (EC 4.1.3.6), no gene assigned.
- D-Glucose + NADP+ -> D-Gluconate + NADPH in the cytosol. GLCD, encoded by ABAYE0351.
- Phosphoenolpyruvate [cytosol] + D-Xylose [extracellular space] -> Pyruvate [cytosol] + D-Xylulose 5-phosphate [cytosol]. ARApts, no gene assigned.
- D-Xylose [extracellular space] -> D-Xylulose 5-phosphate [cytosol]. XYLpts, no gene assigned.
- Nitrite [extracellular space] -> Nitrite [cytosol]. Nitrite transport, extracellular, encoded by ABAYE1150 or ABAYE1725 or ABAYE1768 or ABAYE1785.
- 4.4 ATP C10H12N5O13P3 + 0.987 DATP C10H12N5O12P3 + 0.631 DCTP C9H12N3O13P3 + 0.631 DGTP C10H12N5O13P3 + 0.987 DTTP C10H13N2O14P3 -> 4.4 ADP C10H12N5O10P2 + 4.4 Phosphate + 3.237 Diphosphate in the cytosol. DNA, no gene assigned.
- ->. Dna sink transport reaction, no gene assigned.
- 2.045 ATP C10H12N5O13P3 + 0.686 CTP C9H12N3O14P3 + 0.92 GTP C10H12N5O14P3 + 0.689 UTP C9H11N2O15P3 -> 1.25 ADP C10H12N5O10P2 + 1.25 Phosphate + 3.091 Diphosphate + RNA c in the cytosol. RNA, no gene assigned.
- 0.163 CoA + 0.159 FAD + 0.274 FMN C17H19N4O9P + 0.405 Menaquinone 8 + 0.188 NAD+ + 0.168 NADP+ + 0.739 Pyridoxine + 0.281 5,6,7,8-Tetrahydrofolate -> Cav c in the cytosol. CAV, no gene assigned.
- 0.12 2-Acyl-sn-glycero-3-phosphoethanolamine (n-C16:0) + 0.168 Cardiolipin (tetrahexadecanoyl, n-C16:0) + 0.548 Phosphatidylethanolamine (dihexadecanoyl, n-C16:0) + 0.302 Phosphatidylglycerol (dihexadecanoyl, n-C16:0) -> Phospholipid c in the cytosol. PHOSPHOLIPID, no gene assigned.
- 0.157 Beta hydroxy dodecanoic acid + 0.058 Decanoyl acyl carrier protein + 0.185 Dodecanoyl-ACP + 0.067 Heptadecanoyl-ACP + 0.06 Heptadecenoyl-ACP + 1.082 Hexanoyl acyl carrier protein + 0.74 Hexadecenoyl-ACP + 0.032 Octanoyl acyl carrier protein + 1.443 Octadecenoyl-ACP + 0.012 Pentadecanoyl-ACP + 0.013 Tetradecanoyl-ACP -> 3.692 Acyl carrier protein + Lipids c in the cytosol. LIPIDS, no gene assigned.
- 0.079 Beta hydroxy dodecanoic acid + 0.071 Beta hydroxy tetradecanoic acid + 0.037 Dodecanoyl-ACP + 0.018 DTDP-L-rhamnose + 0.821 D-Glucose + 0.014 Hexanoyl acyl carrier protein + 0.182 3-Deoxy-D-manno-2-octulosonate + 0.009 Octanoyl acyl carrier protein + 0.008 Octadecenoyl-ACP + 0.255 UDP N acetyl D galactosamine C17H25N3O17P2 + 0.365 UDP-N-acetyl-D-glucosamine + 0.656 UDPgalactose -> 0.068 Acyl carrier protein + 0.068 DTDP C10H13N2O11P2 + Lps c + 1.276 UDP C9H11N2O12P2 in the cytosol. LPS_1, no gene assigned.
- S-Adenosyl-L-homocysteine + H+ + 5 Methyltetrahydropteroyltri L glutamate C25H36N8O12 -> S-Adenosyl-L-methionine + Tetrahydropteroyltri L glutamate C24H34N8O12 in the cytosol. 5-methyltetrahydropteroyltriglutamate methyltransferase, no gene assigned.
- 2-Octaprenyl-3-methyl-6-methoxy- 1,4-benzoquinol + S-Adenosyl-L-methionine <-> S-Adenosyl-L-homocysteine + H+ + Ubiquinone-8 in the cytosol. ABAH, encoded by ABAYE3834.
- S-Adenosyl-L-methionine + L-Homocysteine -> S-Adenosyl-L-homocysteine + H+ + L-Methionine in the cytosol. Homocysteine S-methyltransferase (EC 2.1.1, 2.1.1.10), encoded by ABAYE2871.

Genes: ABAYE3188, ABAYE3793, ABAYE2062, ABAYE1577, ABAYE0935, ABAYE0378, ABAYE2820, ABAYE3280, ABAYE2905, ABAYE1030, ABAYE2836, ABAYE3239, ABAYE3240, ABAYE0483, ABAYE0888, ABAYE2179, ABAYE0157, ABAYE1947, ABAYE1948, ABAYE3799, ABAYE0062, ABAYE3834, ABAYE2871, ABAYE2910, ABAYE0351, ABAYE1150, ABAYE1725, ABAYE1768, ABAYE1785